A KEGG organism pathway
Organism: Acinetobacter baumannii ZW85-1 (Prokaryotes > Bacteria > other Gammaproteobacteria > Acinetobacter)
The steps and any description are KEGG's general ones. This genome's genes are matched to them by orthology.

[Reactions]
* Cholesterol => Cholest-4-en-3-one. Cholesterol + Oxygen <=> Cholest-4-en-3-one + Hydrogen peroxide (R01459, EC 1.1.3.6). Catalysed by cholesterol oxidase: P795_11715.
* 3-[(3aS,4S,5R,7aS)-5-Hydroxy-7a-methyl-1-oxooctahydro-1H-inden-4-yl]-3-oxopropanoyl-CoA => Acetyl-CoA + (3aS,4S,5R,7aS)-5-Hydroxy-7a-methyl-1-oxooctahydro-1H-indene-4-carboxyl-CoA. 3-[(3aS,4S,5R,7aS)-5-Hydroxy-7a-methyl-1-oxooctahydro-1H-inden-4-yl]-3-oxopropanoyl-CoA + CoA <=> (3aS,4S,5R,7aS)-5-Hydroxy-7a-methyl-1-oxooctahydro-1H-indene-4-carboxyl-CoA + Acetyl-CoA (R13479, EC 2.3.1.16). Catalysed by acetyl-CoA acyltransferase: P795_15750.
* 9-Carboxy-6-methyl-3,7-dioxononanoyl-CoA => Acetyl-CoA + 7-Carboxy-4-methyl-5-oxoheptanoyl-CoA. 9-Carboxy-6-methyl-3,7-dioxononanoyl-CoA + CoA <=> 7-Carboxy-4-methyl-5-oxoheptanoyl-CoA + Acetyl-CoA (R13483, EC 2.3.1.16). Catalysed by acetyl-CoA acyltransferase: P795_15750.
* (25R)-3-Oxocholest-4-en-26-oyl-CoA <=> (25S)-3-Oxocholest-4-en-26-oyl-CoA (R13462, EC 5.1.99.4). Catalysed by alpha-methylacyl-CoA racemase: P795_2900.
* 3,24-Dioxocholest-4-en-26-oyl-CoA => Propanoyl-CoA + 3-Oxochol-4-en-24-oyl-CoA. 3,24-Dioxocholest-4-en-26-oyl-CoA + CoA <=> 3-Oxochol-4-en-24-oyl-CoA + Propanoyl-CoA (R13467, EC 2.3.1.16). Catalysed by acetyl-CoA acyltransferase: P795_15750.
* 3,22-Dioxochol-4-en-24-oyl-CoA => Acetyl-CoA + 3-Oxopregnene-20-carboxyl-CoA. 3,22-Dioxochol-4-en-24-oyl-CoA + CoA <=> 3-Oxopregnene-20-carboxyl-CoA + Acetyl-CoA (R13471, EC 2.3.1.16). Catalysed by acetyl-CoA acyltransferase: P795_15750.

This pathway is Steroid degradation - Acinetobacter baumannii ZW85-1.
KEGG pathway abaz00984
Class: Metabolism > Xenobiotics biodegradation and metabolism
